Exchange/demand reaction in Escherichia coli KTE217
Subsystem of AGORA2 Escherichia coli KTE217, a genome-scale metabolic model of Escherichia coli KTE217, version 2.01. It holds 569 reactions and 112 genes.

- ATP + H2O → ADP + H+ + phosphate in the cytosol. Demand for ATP, Cytosolic, no gene assigned.
- → DNA replication in the cytosol. DNA replication, encoded by A179_RS00305 and A179_RS03825 and (WP_000918810.1 or A179_RS00710 or A179_RS03555) and (A179_RS18550 or A179_RS05005) and A179_RS07025 and (A179_RS00315 or WP_000072067.1) and unknown gene and A179_RS15775 and unknown gene and A179_RS21940 and A179_RS21220 and unknown genes and (A179_RS08120 or WP_001281247.1) and unknown gene and A179_RS13535 and A179_RS22635 and (WP_000059111.1 or A179_RS00300) and unknown gene and A179_RS12440 and A179_RS03740 and A179_RS16450 and unknown gene.
- → Protein biosynthesis in the cytosol. Protein biosynthesis, encoded by A179_RS10815 and (A179_RS17205 or A179_RS21935) and A179_RS15765 and A179_RS14255 and A179_RS16170 and A179_RS00295 and unknown gene and A179_RS02270 and A179_RS10115 and A179_RS01180 and A179_RS05695 and unknown gene and A179_RS19390 and unknown gene and A179_RS11195 and A179_RS02825 and A179_RS02510 and A179_RS05950 and A179_RS20450 and A179_RS21685 and A179_RS21695 and A179_RS08690 and (WP_001525798.1 or A179_RS02545) and A179_RS06370 and A179_RS20160 and A179_RS02490 and A179_RS18625 and A179_RS02465 and A179_RS02275 and A179_RS02500 and unknown gene and A179_RS02460 and A179_RS02495 and A179_RS10805 and A179_RS02400 and A179_RS02420 and (A179_RS20820 or A179_RS04615) and A179_RS20465 and A179_RS01185 and A179_RS02455 and A179_RS10800 and A179_RS02385 and A179_RS02395 and A179_RS02390 and A179_RS02405 and A179_RS03010 and A179_RS00810 and A179_RS10810 and A179_RS02380 and (A179_RS17210 or A179_RS02485) and A179_RS02830 and A179_RS03560 and A179_RS02430 and A179_RS07080 and A179_RS03015 and A179_RS02410 and A179_RS02440 and A179_RS02435 and A179_RS10065 and A179_RS14420 and A179_RS00805 and A179_RS03115 and A179_RS20455 and A179_RS02425 and A179_RS02375 and A179_RS13585 and A179_RS18530 and A179_RS05935 and A179_RS21690 and A179_RS02445 and A179_RS02475 and A179_RS02470 and A179_RS02450 and A179_RS02085 and A179_RS02415 and A179_RS10820 and A179_RS19380.
- → RNA transcription in the cytosol. RNA transcription, encoded by A179_RS21675 and unknown genes and A179_RS06135 and unknown gene and A179_RS21680 and (WP_000437380.1 or A179_RS03550) and A179_RS03605 and A179_RS07665 and A179_RS02505 and A179_RS05945 and (A179_RS00290 or WP_000239730.1) and (A179_RS03095 or WP_001031057.1).
Boundary reactions, cytosol, leaves the system: 4-Hydroxy-benzyl alcohol; 5-deoxyribose; 5-Methylthio-D-ribose; S-Adenosyl-4-methylthio-2-oxobutanoate; glycolaldehyde; Hydroquinone; Sodium; Biotin; 5-Deoxyadenosine; glycine betaine; KDO(2)-lipid IV(A) with laurate; [ThiS protein].
Boundary reactions, cytosol, both ways: 4,5-dihydroxy-2,3-pentanedione; Produced biomass; 5,6-Dimethylbenzimidazole; Sulfur; Thiocarboxy-[ThiS protein].
Boundary reactions, extracellular space, both ways: 1,5-Diaminopentane; 1-hydroxy S-ibuprofen; 1-hydroxy S-ibuprofen-glucuronide; 1-OH-midazolam-glucuronide; 1-OH-midazolam; 2-Dehydro-3-deoxy-D-gluconate; 2-Demethylmenaquinone 8; 2-hydroxy-atorvastatin-acid / ortho-hydroxy-atorvastatin acid; 2-hydroxy-atorvastatin-acyl-glucuronide; 2-hydroxy-atorvastatin-lactone / ortho-hydroxy-atorvastatin lactone; 2-hydroxy-atorvastatin-lactone-glucuronide; 2-hydroxy-S-ibuprofen; 2-hydroxy S-ibuprofen-glucuronide; 2-Hydroxyphenylacetate; 2-Oxobutanoate; 2-Hydroxycarbamazepine; 2-Hydroxy Carbamazepine Glucuronide; 2-Hydroxymetronidazole; 2-Hydroxymetronidazole Glucuronide; 3-hydroxy S-ibuprofen; 3-hydroxy S-ibuprofen-glucuronide; 3-methoxy-acetaminophen; 3-Hydroxycarbamazepine; 3-Hydroxy Carbamazepine Glucuronide; 3-Hydroxydesloratadine; 3-Hydroxydesloratadine Glucuronide; 3-Hydroxy N-Desethylamiodarone (3-Hydroxy_MDEA) (M8); 3-Hydroxy N-Desethylamiodarone Glucuronide (3-Hydroxy_MDEA_Glc) (M15); 3-Hydroxymorphinan; 3-Hydroxymorphinan O-Glucuronide; 4-Aminobutanoate; 4-Aminobenzoate; 4-Dehydroxytempol; 4-Dehydroxytempol 1-O-Glucuronide; 4-OH-midazolam-glucuronide; 4-Hydroxydiclofenac; 4-Hydroxydiclofenac Glucuronide; 4-Hydroxybenzyl Ketoprofen; 4-Hydroxybenzyl Ketoprofen Glucuronide; 4-Hydroxy Levamisole (M1); 4-Hydroxy Levamisole Glucuronide; 4-Hydroxymethamphetamine; 4-Hydroxymethamphetamine Glucuronide; 4-Hydroxypropanolol; 4-Hydroxypropranolol Glucuronide; 4-Hydroxytriazolam; 4-Hydroxy Triazolam Glucuronide; 4-Hydroxyvoriconazole; 4-Hydroxyvoriconazole Glucuronide; 4-OH-midazolam; 5-Aminosalicylic Acid (Mesalamine); 5-Fluorouracil; 5-Methyltetrahydrofolate; 5-Hydroxy-Sulfapyridine; 5-Hydroxy-Sulfapyridine-O-Glucuronide; 5-hydroxy-fluvastatin; 5-hydroxy-fluvastatin-glucuronide; 6-beta-OH-gliclazide; 6-beta-OH-gliclazide-glucuronide; 6-hydroxy-fluvastatin; 6-hydroxy-fluvastatin-glucuronide; 7-beta-OH-gliclazide; 7-beta-OH-gliclazide-glucuronide; 7-Dehydrochenodeoxycholate; 3alpha,12alpha-Dihydroxy-7-oxo-5beta-cholanate; 7-hydroxy-Efavirenz; 7-hydroxy-Efavirenz Glucuronide; 8,14-Dihydroxyefavirenz; 8,14-Dihydroxyefavirenz Glucuronide; 8-hydroxy-Efavirenz; 8-hydroxy-Efavirenz Glucuronide; chenodeoxycholate; L-cysteate(1-); N-Hydroxylated Phenacetin; N-Hydroxylated Phenacetin Glucuronide; R-6-Hydroxywarfarin; R-6-Hydroxywarfarin Glucuronate; R-7-Hydroxywarfarin; R-7-Hydroxy Warfarin Glucuronate; R-8-Hydroxywarfarin; R-8-Hydroxywarfarin Glucuronate; S-4-Hydroxywarfarin; S-4-Hydroxywarfarin Glucuronate; S-6-Hydroxywarfarin; S-6-Hydroxywarfarin Glucuronate; Acetate; N-Acetyl-5-Aminosalicylic Acid; Acetyl 4-Aminobenzoylglycine; Acetyl 4-Aminobenzoylglycine Glucuronide; Acetoacetate; Acetaldehyde; N-acetyl-D-glucosamine; N-Acetylisoniazid; acetaminophen/ paracetamol; Acetaminophen Glucuronide; Acetaminophen glucuronide; Adenosine; Adenosylcobalamin; 2-Oxoglutarate; D-alanine; L-alanine; L-alanyl-L-aspartate; L-alanyl-L-glutamine; L-alanyl-L-glutamate; L-alanylglycine; L-alanyl-L-histidine; L-alanyl-L-leucine; L-alanyl-L-threonine; Allantoin; 4-Hydroxyalprazolam; 4-Hydroxyalprazolam Glucuronide; Alpha-Hydroxyalprazolam; Alpha-Hydroxyalprazolam Glucuronide; Desmethylalfentanil (AM14); Desmethylalfentanil Glucuronide (AM14 Glucuronide); AM1c (cyclosporine); AM1c-glucuronide (cyclosporine); N-(4-Hydroxyphenyl)Propanamide (AM5); N-(4-Hydroxyphenyl)Propanamide Glucuronide (AM5 Glucuronide); Desmethylnoralfentanil (AM6); Desmethylnoralfentanil Glucuronide (AM6 Glucuronide); Amiodarone; Carboxylamiodarone (M12); Carboxylamiodarone Glucuronide (M19); Amiodarone Glucuronide (M16); 4-Aminobenzoylglycine; 4-Aminobenzoylglycine Glucuronide; Oxidation Product Of M3 M6; Amantadine M6 Glucuronide; L-arabinose; Arbutin; L-arginine; L-asparagine; L-aspartate; atorvastatin-acid; atorvastatin-acyl-glucuronide / G2; atorvastatin-ether-glucuronide -G1; atorvastatin-lactone; atorvastatin-lactone-ether-glucuronide / G3; (Bis-(P-Hydroxyphenyl)-Pyridyl-2-Methane; Bis-(P-Hydroxy-Phenyl)-Pyridyl-2-Methane Glucuronide; BILR 355; BILR M10; BILR M12; BILR M14; BILR M15; BILR M16; BILR M7; Bosentan; Bosentan Glucuronide.
Boundary reactions, extracellular space, both ways: Biotin; Butyrate; butanesulfonate; benzoate; Benzoic Acid Glucuronide; Benzamide; calcium(2+); S-carboxy ibuprofen; S-carboxy ibuprofen glucuronide; Cob(I)alamin; Cob(II)alamin; Carbamazepine; Carbamazepine Glucuronide; Cadmium; CD6168; CD6168 Glucuronide; L-cysteinylglycine; Chloramphenicol; Chloramphenicol 3-Glucuronide; Choline; Cholate; Citrate; Chloride; Celecoxib; Carboxycelecoxib; Carboxycelecoxib Glucuronide; Celecoxib Glucuronide; Clopidogrel Carboxylic Acid; Clopidogrel Acyl-Beta-D-Glucuronide; Carbon dioxide; Co2+; L-Carnitine; cerivastatin-M1; cerivastatin-M23; cytosine; crotonobetaine; Cu2+; cerivastatin-M1-glucuronide; cerivastatin-M23-glucuronide; Cytidine; Deaminated Amiodarone (M5); Deaminated Amiodarone Glucuronide (M14); 2-deoxyadenosine; Diclofenac; Diclofenac Acyl Glucuronide; deoxycholic acid; Deoxycytidine; Di-N-Desethylamiodarone (DDEA); Di-N-Desethylamiodarone Glucuronide Conjugate (DDEA_Glc); Desmethylastemizole; Desmethylastemozole Glucuronide; Gemcitabine; 2,2-Difluorodeoxyuridine; glycochenodeoxycholate; Deoxyguanosine; 5,6-Dihydro-5-fluorouracil; Digoxin; Digoxin 16-Glucuronide; Deoxyinosine; Deleobuvir; Deleobuvir Glucuronide; Dimethylamine; Dimethyl sulfide; Dimethyl sulfoxide; 5-O-Desmethyl Donepezil; 6-O-Desmethyldonepezil; Donepezil Metabolite M11; Donepezil Metabolite M12; Donepezil Metabolite M13; Donepezil Metabolite M14; Donepezil Metabolite M9; Etravarine Dihydroxylated (M4, M5, M6); Etravarine Dihydroxylated Glucuronide; Dihydroxyvoriconazole; Dihydroxyvoriconazole Glucuronide; 2-deoxy-D-ribose; Deoxyuridine; Dextrorphan; Dextrorphan O-Glucuronide; Efavirenz; Efavirenz Glucuronide; Eltrombopag; Eltrombopag Glucuronide (M2); Eltrombopag M3 (Glucuronide Conjugate); Eltrombopag M4 (Glucuronide Conjugate); Estradiol c; 17beta-estradiol 3-glucosiduronic acid; Estriol c; 16-Glucuronide-estriol; Estrone cytosol; estrone 3-glucosiduronic acid; Ethanolamine; ethanesulfonate; Ethanol; Ezetimibe; Ezetimibe Glucuronide; formaldehyde; 5-Fluorocytosine; Fe2+; Fe3+; Ferrichrome; Folate; Formate; D-Fructose; D-Fructuronate; L-Fucose 1-phosphate; Fumarate; fluvastatin; fluvstatin-glucuronide; des-isopropyl-dihydro-fluvastatin-tetranor; des-isopropyl-dihydro-fluvastatin-tetranor-glucuronide; D-Glucose 6-phosphate; D-Galactose; D-Galactarate; D-Galactonate; galactitol; D-Galacturonate; D-Glucosamine; gamma-butyrobetaine; glycocholate; glucuronide-conjugate of 3-methoxy-acetaminophen; D-glucose; D-gluconate; D-glucarate(2-); D-glucuronate; L-glutamine; Galantamine; Galantamine Glucuronide; L-glutamate; Glycine; Glycyl-L-asparagine; Glycyl-L-aspartate; glycine betaine; Glycerol; Glycerol 3-phosphate; glycolate; Gly-Cys; Glycyl-L-glutamine; Glycyl-L-glutamate; Glycylleucine; Glycyl-L-methionine; Glycylphenylalanine; Glycylproline; Glycyl-L-tyrosine; Gemfibrozil; Gemfibrozil 1-O-Beta-Glucuronide; Gemfibrozil M1 (4-Ring Hydroxylated Metabolite); Gemfibrozil M2 (Benzyl Alcohol Metabolite); Gemfibrozil M3 (Benzoic Acid Metabolite); M3 Glucuronide.
Boundary reactions, extracellular space, both ways: M2 Glucuronide; M1 Glucuronide; Guanosine; glucuronide-thiomethyl-acetaminophen conjugate; proton; Hydrogen; Water; Hexadecanoate (n-C16:0); hexanesulfonate; Hg2+; L-histidine; Hesperetin; Hesperetin 3,7-Diglucuronide; Hesperetin 3-O-Glucuronide (Aglycone Of Hesperidin); Hesperetin 3-O-Sulfate; Hesperetin 3-O-Glucuronide 7-Sulfate; Hesperetin 7-O-Glucuronide (Aglycone Of Hesperidin); Hesperetin 7-O-Sulfate; Hesperetin 7-O-Glucuronide 3-Sulfate; Hypoxanthine; ibuprofen-S; ibuprofen acyl glucuronide; L-Idonate; L-isoleucine; Indomethacin; Indomethacin Glucuronide; indole-3-acetate; Indole; Inosine; Indinavir; Indanyl Glucuronide M1; Isethionic acid; Isoniazid; Isosorbide 5-Mononitrate; Isosorbide 5-Mononitrate 2-Beta-D-Glucuronide; potassium; Ketoprofen (2-(3-Benzoylphenyl)Propionic Acid); Ketoprofen Glucuronide; D-lactate; L-lactate; Lactulose; Lactose; L-leucine; Losartan-E3174/ losartan-M6; Losartan; Losartan-N1-glucuronide; Losartan-M4 (glucuronide derivative); Losartan-N2-glucuronide / Losartan-M7; L-lysine; L-malate; Maltose; Maltohexaose; maltotriose; D-Mannose; D-Mannose 6-phosphate; mannotriose (beta-1,4); Midazolam; Midazolam Glucuronide; Midazolam-Glucuronide; methanol; D-Methionine; L-methionine; L-methionyl-L-alanine; L-methionine-R-sulfoxide; L-Methionine Sulfoxide; magnesium; Misonidazole; Misonidazole Glucuronide; Mn2+; D-Mannitol; 3-(n-Morpholino)Propanesulfonic Acid; Menaquinone 7; Menaquinone 8; Morphine; Morphine 3-Glucuronide; Morphine 6-Glucuronide; methanesulfonate; Metronidazole; Metronidazole Beta-D-Glucuronide; Sodium; Nicotinate; Nicotinamide; Ammonium; NMN; Nitrite; Nitrate; Nisoldipine (M5); Nisoldipine (M5) Glucuronide; Norverapamil; Norverapamil Glucuronide; O2; octadecanoate (n-C18:0); O-Desmethylepigalantamine; O-Desmethylepigalantamine Glucuronide; O-Desmethylgalantamine; O-Desmethylgalantamine Glucuronide; Etravarine Monohydroxylated (M1, M2, M3); Etravarine Monohydroxylated Glucuronide (M7); P-Hydroxyphenobarbital; Phenobarbital O-Glucuronide; Ornithine; oxalate(2-); phenylacetate; Lead; p-Cresol; L-phenylalanine; Protoheme; p-hydroxyphenylpropionic acid; 3-(3-Hydroxyphenyl)Propionate Glucuronide; Phenacetin Glucuronide; hydrogenphosphate; Pimelate; (R)-Pantothenate; Propionate; Diphosphate; Phenylpropanoate; L-proline; Probenecid; Probenecid Acyl Beta-D-Glucuronide; Prontosil; Prontosil Glucuronide; Propranolol; Propranolol Glucuronide; Paroxetine Mi; Paroxetine Mii; Paroxetine Mii Glucuronide; Paroxetine Mi Glucuronide; Putrescine; pitavastatin; pitavastatin-glucuronide; pravastatin; pravastatin glucuronide; Pyridoxamine; Pyridoxal; Pyridoxine; R406; Lactam N-Glucuronide Of R406; R529; Glucuronide R529; R788 (Fostamatinib); Regorafenib; regorafenib-N-ß-glucuronide; Repaglinide; Repaglinide Acyl-Beta-D-Glucuronide; D-ribose; Riboflavin; L-Rhamnose; SKF 104557 (N-Despropyl Ropinirole); SKF 104557 Carbamyl Glucuronide; SKF 96990.
Boundary reactions, extracellular space, both ways: SKF 96990 Glucuronide; Hydroxy Ropinirole; SKF 89124 Glucuronide; rosuvastatin; rosuvastatin-glucuronide; Salicin; Sb-611855 (Intermediate Of M3); Sb_Y (Intermediate Of M4); D-glucitol; SCH 488128; SCH 57871; SCH 57871 Glucuronide; selenate; selenite; D-serine; L-serine; Nw 1689 (N-Dealkylated Safinamide); Nw 1689 Acyl Glucuronide; Sulfathiazole; Sulfathiazole Glucuronide; Siroheme; simvastatin-acyl-glucuronide; 2-Sulfamoylacetylphenol; 2-Sulfamoylacetylphenol Glucuronide; simvastatin dihydroxy acid form; SN-38; SN38 glucuronide; sulfate; Spermidine; Sulfinpyrazone; Sulfinpyrazone Glucuronide; Sulfinpyrazone Sulfone; Sulfinpyrazone Sulfone Glucuronide; Sitagliptin; Sitagliptin M3 (Ether Glucuronide Conjugate Of A Hydroxylated Derivative); Sitagliptin M4 (N-Carbomyl Glucuronide Conjugate); Succinate; Sucrose; sulfoacetate; D-Tagaturonate; N-(2-Methyl-3-Chlorophenyl)-Anthranilic Acid; Taurine; taurocholate; taurochenodeoxycholate; Taurodeoxycholic acid; Troglitazone; Troglitazone Glucuronide; 5,6,7,8-Tetrahydrofolate; Thiamin; L-threonine; thiomethyl-sulphoxide-conjugate-acetaminophen; Thymidine; Tolfenamic Acid; Tolfenamic Acid 1A; Tolfenamic Acid 1B; Tolfenamic Acid 1X; Tolfenamic Acid 2; Tolfenamic Acid 2A; Tolfenamic Acid 3; Tolfenamic Acid 4; N-(2-Hydroxymethyl-3-Chlorophenyl)-Anthranilic Acid; N-(2-Hydroxymethyl-3-Chloro-4-Hydroxyphenyl)-Anthranilic Acid; N-(2-Formyl-3-Chlorophenyl) Anthranilic Acid; N-(2-Methyl-3- Chloro-4-Hydroxyphenyl)-Anthranilic Acid; Tolfenamic Acid M4A; N-(2-Methyl-3-Chloro-5-Hydroxyphenyl)-Anthranilic Acid; Tolfenamic Acid M5A; Tolfenamic Acid M5B; N-(2-Carboxy-3-Chlorophenyl)-Anthranilic Acid; N-(2-Methyl-3-Chloro-4-Metoxyphenyl)-Anthranilic Acid; Telmisartan; Telmisartan Glucuronide; trimethylamine; thiomethyl-conjugate-acetaminophen; Trimethylamine N-oxide; Tolcapone; Tolcapone N-Acetyl Amino Metabolite; Tolcapone N-Acetyl Amino Glucuronide; Tolcapone Amine Derivative; Tolcapone Amine Glucuronide; Tolcapone 3-Beta-D-Glucuronide; Tempol 1-O-Glucuronide And 4-O-Glucoside; Tempol 4-O-Glucoside; Tempol 4-O-Glucuronide; Tempol Hydroxylamine; Trehalose; L-tryptophan; thiomethyl-sulphoxide-acetaminophen-glucuronide; thiosulfate(2-); tetradecanoate (n-C14:0); L-tyrosine; uracil; Uridine; L-valine; Xanthine; xanthosine; aldehydo-D-xylose; Zinc.